Pathway: Carbon metabolism - Guptibacillus hwajinpoensis
KEGG pathway phj01200
Organism: Guptibacillus hwajinpoensis (Prokaryotes > Bacteria > Bacilli > Guptibacillus)
The steps and any description are KEGG's general ones. This genome's genes are matched to them by orthology.
Class: Pathway map

[Glycolysis (Embden-Meyerhof pathway), glucose => pyruvate (module M00001, complete in this genome)]
1. alpha-D-Glucose => alpha-D-Glucose 6-phosphate. ATP + alpha-D-Glucose <=> ADP + alpha-D-Glucose 6-phosphate (R01786, EC 2.7.1.2). Catalysed by glucokinase: LC071_01270, LC071_03895, LC071_06795, LC071_08645.
2. alpha-D-Glucose 6-phosphate <=> D-Fructose 6-phosphate (R13199, EC 5.3.1.9). Catalysed by glucose-6-phosphate isomerase: LC071_06845.
3. D-Fructose 6-phosphate => D-Fructose 1,6-bisphosphate. ATP + D-Fructose 6-phosphate <=> ADP + D-Fructose 1,6-bisphosphate (R00756, EC 2.7.1.11). Catalysed by 6-phosphofructokinase 1: pfkA (LC071_05590); ATP-dependent phosphofructokinase / diphosphate-dependent phosphofructokinase: LC071_08710.
4. D-Fructose 1,6-bisphosphate <=> Glycerone phosphate + D-Glyceraldehyde 3-phosphate (R01068, EC 4.1.2.13). Catalysed by fructose-bisphosphate aldolase, class I: LC071_01985; fructose-bisphosphate aldolase, class II: LC071_08700, fba (LC071_10535).
5. Glycerone phosphate <=> D-Glyceraldehyde 3-phosphate. D-Glyceraldehyde 3-phosphate <=> Glycerone phosphate (R01015, EC 5.3.1.1). Catalysed by triosephosphate isomerase (TIM): tpiA (LC071_08045).
6. D-Glyceraldehyde 3-phosphate <=> 3-Phospho-D-glyceroyl phosphate. D-Glyceraldehyde 3-phosphate + Orthophosphate + NAD+ <=> 3-Phospho-D-glyceroyl phosphate + NADH + H+ (R01061, EC 1.2.1.12, 1.2.1.59). Catalysed by glyceraldehyde 3-phosphate dehydrogenase (phosphorylating): gap (LC071_08055); glyceraldehyde-3-phosphate dehydrogenase (NAD(P)+) (phosphorylating): LC071_05500. Alternatively: D-Glyceraldehyde 3-phosphate + Orthophosphate + NADP+ <=> 3-Phospho-D-glyceroyl phosphate + NADPH + H+ (R01063, EC 1.2.1.59). Catalysed by glyceraldehyde-3-phosphate dehydrogenase (NAD(P)+) (phosphorylating): LC071_05500.
7. 3-Phospho-D-glyceroyl phosphate <=> 3-Phospho-D-glycerate. ATP + 3-Phospho-D-glycerate <=> ADP + 3-Phospho-D-glyceroyl phosphate (R01512, EC 2.7.2.3). Catalysed by phosphoglycerate kinase: LC071_08050.
8. 3-Phospho-D-glycerate <=> 2-Phospho-D-glycerate. 2-Phospho-D-glycerate <=> 3-Phospho-D-glycerate (R01518, EC 5.4.2.11, 5.4.2.12). Catalysed by 2,3-bisphosphoglycerate-dependent phosphoglycerate mutase: LC071_08890, LC071_15310; 2,3-bisphosphoglycerate-independent phosphoglycerate mutase: gpmI (LC071_08040).
9. 2-Phospho-D-glycerate <=> Phosphoenolpyruvate. 2-Phospho-D-glycerate <=> Phosphoenolpyruvate + H2O (R00658, EC 4.2.1.11). Catalysed by enolase 1/2/3: eno (LC071_08035).
10. Phosphoenolpyruvate => Pyruvate. ATP + Pyruvate <=> ADP + Phosphoenolpyruvate (R00200, EC 2.7.1.40). Catalysed by pyruvate kinase: pyk (LC071_05585).

[Pentose phosphate pathway, non-oxidative phase, fructose-6P => ribose-5P (module M00007, complete in this genome)]
1. D-Fructose 6-phosphate + D-Glyceraldehyde 3-phosphate <=> D-Erythrose 4-phosphate + D-Xylulose 5-phosphate (R01067, EC 2.2.1.1). Catalysed by transketolase: tkt (LC071_15125).
2. D-Erythrose 4-phosphate + D-Fructose 6-phosphate <=> Sedoheptulose 7-phosphate + D-Glyceraldehyde 3-phosphate. Sedoheptulose 7-phosphate + D-Glyceraldehyde 3-phosphate <=> D-Erythrose 4-phosphate + D-Fructose 6-phosphate (R08575, EC 2.2.1.2). Catalysed by transaldolase: fsa (LC071_10530).
3. Sedoheptulose 7-phosphate + D-Glyceraldehyde 3-phosphate <=> D-Ribose 5-phosphate + D-Xylulose 5-phosphate (R01641, EC 2.2.1.1). Catalysed by transketolase: tkt.
4. D-Xylulose 5-phosphate <=> D-Ribulose 5-phosphate. D-Ribulose 5-phosphate <=> D-Xylulose 5-phosphate (R01529, EC 5.1.3.1). Catalysed by ribulose-phosphate 3-epimerase: rpe (LC071_21780).
5. D-Ribulose 5-phosphate <=> D-Ribose 5-phosphate. D-Ribose 5-phosphate <=> D-Ribulose 5-phosphate (R01056, EC 5.3.1.6). Catalysed by ribose 5-phosphate isomerase A: rpiA (LC071_06575), rpiA (LC071_19990).

[Formaldehyde assimilation, ribulose monophosphate pathway (module M00345, complete in this genome)]
1. D-Ribulose 5-phosphate + Formaldehyde <=> D-arabino-Hex-3-ulose 6-phosphate (R05338, EC 4.1.2.43). Catalysed by 3-hexulose-6-phosphate synthase: hxlA (LC071_09115), hxlA (LC071_13710).
2. D-arabino-Hex-3-ulose 6-phosphate <=> D-Fructose 6-phosphate (R05339, EC 5.3.1.27). Catalysed by 6-phospho-3-hexuloisomerase: hxlB (LC071_09110), hxlB (LC071_13705).
3. D-Fructose 6-phosphate => D-Fructose 1,6-bisphosphate. Reaction R00756 (pfkA, LC071_08710), as in step 3 of module M00001.
4. D-Fructose 1,6-bisphosphate <=> D-Glyceraldehyde 3-phosphate. Reaction R01068 (LC071_01985, LC071_08700, fba), as in step 4 of module M00001.

[Glyoxylate cycle (module M00012, complete in this genome)]
1. Acetyl-CoA + Oxaloacetate <=> Citrate. Citrate + CoA <=> Acetyl-CoA + H2O + Oxaloacetate (R00351, EC 2.3.3.1, 2.3.3.5). Catalysed by citrate synthase: LC071_15955; 2-methylcitrate synthase: citZ (LC071_05550).
2. Citrate => cis-Aconitate. Citrate <=> cis-Aconitate + H2O (R01325, EC 4.2.1.3). Catalysed by aconitate hydratase A / 2-methylisocitrate dehydratase: acnA (LC071_00075).
3. cis-Aconitate => Isocitrate. Isocitrate <=> cis-Aconitate + H2O (R01900, EC 4.2.1.3). Catalysed by aconitate hydratase A / 2-methylisocitrate dehydratase: acnA.
4. Isocitrate => Glyoxylate. Isocitrate <=> Succinate + Glyoxylate (R00479, EC 4.1.3.1). Catalysed by isocitrate/methylisocitrate lyase: aceA (LC071_20135).
5. Acetyl-CoA + Glyoxylate <=> (S)-Malate. (S)-Malate + CoA <=> Acetyl-CoA + H2O + Glyoxylate (R00472, EC 2.3.3.9). Catalysed by malate synthase: LC071_01240, LC071_20130.
6. (S)-Malate <=> Oxaloacetate. (S)-Malate + NAD+ <=> Oxaloacetate + NADH + H+ (R00342, EC 1.1.1.37). Catalysed by malate dehydrogenase: mdh (LC071_05540).

[Glycine cleavage system (module M00621, complete in this genome)]
1. Glycine + Lipoylprotein <=> [Protein]-S8-aminomethyldihydrolipoyllysine + CO2 (R03425, EC 1.4.4.2). Catalysed by glycine cleavage system P protein (glycine dehydrogenase) subunit 1: gcvPA (LC071_03735); glycine cleavage system P protein (glycine dehydrogenase) subunit 2: gcvPB (LC071_03730).
2. [Protein]-S8-aminomethyldihydrolipoyllysine + Tetrahydrofolate <=> Dihydrolipoylprotein + 5,10-Methylenetetrahydrofolate + Ammonia (R04125, EC 2.1.2.10). Catalysed by glycine cleavage system T protein (aminomethyltransferase): gcvT (LC071_03740).
3. Dihydrolipoylprotein => Lipoylprotein. Dihydrolipoylprotein + NAD+ <=> Lipoylprotein + NADH + H+ (R03815, EC 1.8.1.4). Catalysed by dihydrolipoyl dehydrogenase: lpdA (LC071_03515), LC071_15245, lpdA (LC071_21150).
4. From the substrate of step 2: Glycine + Tetrahydrofolate => Ammonia + 5,10-Methylenetetrahydrofolate. Glycine + Tetrahydrofolate + NAD+ <=> 5,10-Methylenetetrahydrofolate + Ammonia + CO2 + NADH + H+ (R01221, EC 1.4.1.27). Catalysed by glycine cleavage system P protein (glycine dehydrogenase) subunit 1: gcvPA; glycine cleavage system P protein (glycine dehydrogenase) subunit 2: gcvPB; dihydrolipoyl dehydrogenase: lpdA, LC071_15245; glycine cleavage system T protein (aminomethyltransferase): gcvT; glycine cleavage system H protein: gcvH (LC071_07320).

[Citrate cycle, first carbon oxidation, oxaloacetate => 2-oxoglutarate (module M00010, complete in this genome)]
1. Oxaloacetate + Acetyl-CoA <=> Citrate. Reaction R00351 (LC071_15955, citZ), as in step 1 of module M00012.
2. Citrate => Isocitrate. Reaction R01325 (acnA), as in step 2 of module M00012. Then: Reaction R01900 (acnA), as in step 3 of module M00012. Alternatively: Citrate <=> Isocitrate (R01324, EC 4.2.1.3). Catalysed by aconitate hydratase A / 2-methylisocitrate dehydratase: acnA.
3. Isocitrate => 2-Oxoglutarate. Isocitrate + NADP+ <=> Oxalosuccinate + NADPH + H+ (R01899, EC 1.1.1.42). Catalysed by isocitrate dehydrogenase: LC071_15575. Then: Oxalosuccinate <=> 2-Oxoglutarate + CO2 (R00268, EC 1.1.1.42). Catalysed by isocitrate dehydrogenase: LC071_15575. Alternatively: Isocitrate + NADP+ <=> 2-Oxoglutarate + CO2 + NADPH + H+ (R00267, EC 1.1.1.42). Catalysed by isocitrate dehydrogenase: LC071_15575.

[Phosphate acetyltransferase-acetate kinase pathway, acetyl-CoA => acetate (module M00579, complete in this genome)]
1. Acetyl-CoA <=> Acetyl phosphate. Acetyl-CoA + Orthophosphate <=> CoA + Acetyl phosphate (R00230, EC 2.3.1.8). Catalysed by phosphate acetyltransferase: pta (LC071_10695).
2. Acetyl phosphate <=> Acetate. ATP + Acetate <=> ADP + Acetyl phosphate (R00315, EC 2.7.2.1). Catalysed by acetate kinase: LC071_05730.

[Reductive pentose phosphate cycle (Calvin cycle) (module M00165, partly present)]
1. CO2 + D-Ribulose 1,5-bisphosphate => 3-Phospho-D-glycerate. Reaction R00024. No gene is listed for this step.
2. 3-Phospho-D-glycerate <=> 3-Phospho-D-glyceroyl phosphate. Reaction R01512 (LC071_08050), as in step 7 of module M00001.
3. 3-Phospho-D-glyceroyl phosphate <=> D-Glyceraldehyde 3-phosphate. Reaction R01061 (gap, LC071_05500), as in step 6 of module M00001. Alternatively: Reaction R01063 (LC071_05500), as in step 6 of module M00001.
4. D-Glyceraldehyde 3-phosphate <=> Glycerone phosphate. Reaction R01015 (tpiA), as in step 5 of module M00001.
5. D-Glyceraldehyde 3-phosphate + Glycerone phosphate <=> D-Fructose 1,6-bisphosphate. Reaction R01068 (LC071_01985, LC071_08700, fba), as in step 4 of module M00001.
6. D-Fructose 1,6-bisphosphate => D-Fructose 6-phosphate. D-Fructose 1,6-bisphosphate + H2O <=> D-Fructose 6-phosphate + Orthophosphate (R00762, EC 3.1.3.11). Catalysed by fructose-1,6-bisphosphatase II: glpX (LC071_10520).
7. D-Fructose 6-phosphate + D-Glyceraldehyde 3-phosphate <=> D-Erythrose 4-phosphate + D-Xylulose 5-phosphate. Reaction R01067 (tkt), as in step 1 of module M00007.
8. D-Erythrose 4-phosphate + Glycerone phosphate => Sedoheptulose 1,7-bisphosphate. Sedoheptulose 1,7-bisphosphate <=> Glycerone phosphate + D-Erythrose 4-phosphate (R01829, EC 4.1.2.13). Catalysed by fructose-bisphosphate aldolase, class I: LC071_01985; fructose-bisphosphate aldolase, class II: LC071_08700, fba.
9. From the product of step 7: D-Erythrose 4-phosphate + D-Fructose 6-phosphate <=> Sedoheptulose 7-phosphate + D-Glyceraldehyde 3-phosphate. Reaction R08575 (fsa), as in step 2 of module M00007.
10. From the product of step 8: Sedoheptulose 1,7-bisphosphate => Sedoheptulose 7-phosphate. Reaction R01845. No gene is listed for this step.
11. Sedoheptulose 7-phosphate + D-Glyceraldehyde 3-phosphate <=> D-Ribose 5-phosphate + D-Xylulose 5-phosphate. Reaction R01641 (tkt), as in step 3 of module M00007.
12. D-Ribose 5-phosphate <=> D-Ribulose 5-phosphate. Reaction R01056 (rpiA), as in step 5 of module M00007.
13. From the product of step 11: D-Xylulose 5-phosphate <=> D-Ribulose 5-phosphate. Reaction R01529 (rpe), as in step 4 of module M00007.
14. D-Ribulose 5-phosphate => D-Ribulose 1,5-bisphosphate. Reaction R01523. No gene is listed for this step.

[Pentose phosphate pathway (Pentose phosphate cycle) (module M00004, partly present)]
1. beta-D-Glucose 6-phosphate => D-Glucono-1,5-lactone 6-phosphate. beta-D-Glucose 6-phosphate + NADP+ <=> D-Glucono-1,5-lactone 6-phosphate + NADPH + H+ (R02736, EC 1.1.1.363, 1.1.1.49). Catalysed by glucose-6-phosphate 1-dehydrogenase: zwf (LC071_20010). Alternatively: beta-D-Glucose 6-phosphate + NAD+ <=> D-Glucono-1,5-lactone 6-phosphate + NADH + H+ (R10907, EC 1.1.1.363). Catalysed by glucose-6-phosphate 1-dehydrogenase: zwf.
2. D-Glucono-1,5-lactone 6-phosphate => 6-Phospho-D-gluconate. Reaction R02035. No gene is listed for this step.
3. 6-Phospho-D-gluconate => D-Ribulose 5-phosphate. 6-Phospho-D-gluconate + NADP+ <=> D-Ribulose 5-phosphate + CO2 + NADPH + H+ (R01528, EC 1.1.1.44). Catalysed by 6-phosphogluconate dehydrogenase: gnd (LC071_11475), gndA (LC071_19995). Alternatively: 6-Phospho-D-gluconate + NAD+ <=> D-Ribulose 5-phosphate + CO2 + NADH + H+ (R10221, EC 1.1.1.343). Catalysed by 6-phosphogluconate dehydrogenase: gnd, gndA.
4. D-Ribulose 5-phosphate <=> D-Xylulose 5-phosphate. Reaction R01529 (rpe), as in step 4 of module M00007.
5. From the product of step 3: D-Ribulose 5-phosphate <=> D-Ribose 5-phosphate. Reaction R01056 (rpiA), as in step 5 of module M00007.
6. D-Ribose 5-phosphate + D-Xylulose 5-phosphate <=> Sedoheptulose 7-phosphate + D-Glyceraldehyde 3-phosphate. Reaction R01641 (tkt), as in step 3 of module M00007.
7. Sedoheptulose 7-phosphate + D-Glyceraldehyde 3-phosphate <=> D-Erythrose 4-phosphate + D-Fructose 6-phosphate. Reaction R08575 (fsa), as in step 2 of module M00007.
8. D-Erythrose 4-phosphate + D-Xylulose 5-phosphate <=> D-Fructose 6-phosphate + D-Glyceraldehyde 3-phosphate. Reaction R01067 (tkt), as in step 1 of module M00007.
9. D-Fructose 6-phosphate <=> alpha-D-Glucose 6-phosphate. Reaction R13199 (LC071_06845), as in step 2 of module M00001.
10. alpha-D-Glucose 6-phosphate <=> beta-D-Glucose 6-phosphate (R02739, EC 5.3.1.9). Catalysed by glucose-6-phosphate isomerase: LC071_06845.

[Citrate cycle (TCA cycle, Krebs cycle) (module M00009, partly present)]
1. Acetyl-CoA + Oxaloacetate <=> Citrate. Reaction R00351 (LC071_15955, citZ), as in step 1 of module M00012.
2. Citrate => Isocitrate. Reaction R01325 (acnA), as in step 2 of module M00012. Then: Reaction R01900 (acnA), as in step 3 of module M00012. Alternatively: Reaction R01324 (acnA), as in step 2 of module M00010.
3. Isocitrate => 2-Oxoglutarate. Reaction R01899 (LC071_15575), as in step 3 of module M00010. Then: Reaction R00268 (LC071_15575), as in step 3 of module M00010. Alternatively: Reaction R00267 (LC071_15575), as in step 3 of module M00010.
4. 2-Oxoglutarate + Enzyme N6-(lipoyl)lysine => [Dihydrolipoyllysine-residue succinyltransferase] S-succinyldihydrolipoyllysine. Reaction R00621 then R03316 or R01700. No gene is listed for this step.
5. [Dihydrolipoyllysine-residue succinyltransferase] S-succinyldihydrolipoyllysine => Succinyl-CoA + Enzyme N6-(dihydrolipoyl)lysine. Succinyl-CoA + Enzyme N6-(dihydrolipoyl)lysine <=> CoA + [Dihydrolipoyllysine-residue succinyltransferase] S-succinyldihydrolipoyllysine (R02570, EC 2.3.1.61). Catalysed by 2-oxoglutarate dehydrogenase E2 component (dihydrolipoamide succinyltransferase): odhB (LC071_00925).
6. Enzyme N6-(dihydrolipoyl)lysine => Enzyme N6-(lipoyl)lysine. Enzyme N6-(dihydrolipoyl)lysine + NAD+ <=> Enzyme N6-(lipoyl)lysine + NADH + H+ (R07618, EC 1.8.1.4). Catalysed by dihydrolipoyl dehydrogenase: lpdA, LC071_15245.
7. Succinyl-CoA <=> Succinate. ATP + Succinate + CoA <=> ADP + Orthophosphate + Succinyl-CoA (R00405, EC 6.2.1.5). Catalysed by succinyl-CoA synthetase alpha subunit: sucD (LC071_21940); succinyl-CoA synthetase beta subunit: sucC (LC071_21935).
8. Succinate <=> Fumarate. Quinone + Succinate <=> Hydroquinone + Fumarate (R02164, EC 1.3.5.1). Catalysed by succinate dehydrogenase flavoprotein subunit: sdhA (LC071_05260); succinate dehydrogenase iron-sulfur subunit: sdhB (LC071_05255); succinate dehydrogenase cytochrome b subunit: LC071_05265.
9. Fumarate <=> (S)-Malate. (S)-Malate <=> Fumarate + H2O (R01082, EC 4.2.1.2). Catalysed by fumarate hydratase, class II: fumC (LC071_11070).
10. (S)-Malate => Oxaloacetate. Reaction R00342 (mdh), as in step 6 of module M00012. Alternatively: (S)-Malate + Quinone <=> Oxaloacetate + Hydroquinone (R00361, EC 1.1.5.4). Catalysed by malate dehydrogenase (quinone): mqo (LC071_11630).

[Semi-phosphorylative Entner-Doudoroff pathway, gluconate => glycerate-3P (module M00308, partly present)]
1. D-Gluconic acid => 2-Dehydro-3-deoxy-D-gluconate. Reaction R01538. No gene is listed for this step.
2. 2-Dehydro-3-deoxy-D-gluconate => 2-Dehydro-3-deoxy-6-phospho-D-gluconate. ATP + 2-Dehydro-3-deoxy-D-gluconate <=> ADP + 2-Dehydro-3-deoxy-6-phospho-D-gluconate (R01541, EC 2.7.1.45). Catalysed by 2-dehydro-3-deoxygluconokinase: LC071_09120, LC071_09135, LC071_09825, LC071_18820.
3. 2-Dehydro-3-deoxy-6-phospho-D-gluconate <=> D-Glyceraldehyde 3-phosphate + Pyruvate (R05605, EC 4.1.2.14). Catalysed by 2-dehydro-3-deoxyphosphogluconate aldolase / (4S)-4-hydroxy-2-oxoglutarate aldolase: eda (LC071_09105), eda (LC071_09145), LC071_09820, LC071_18825.
4. D-Glyceraldehyde 3-phosphate <=> 3-Phospho-D-glyceroyl phosphate. Reaction R01061 (gap, LC071_05500), as in step 6 of module M00001. Alternatively: Reaction R01063 (LC071_05500), as in step 6 of module M00001.
5. 3-Phospho-D-glyceroyl phosphate <=> 3-Phospho-D-glycerate. Reaction R01512 (LC071_08050), as in step 7 of module M00001.

[Serine biosynthesis, glycerate-3P => serine (module M00020, partly present)]
1. 3-Phospho-D-glycerate => 3-Phosphonooxypyruvate. 3-Phospho-D-glycerate + NAD+ <=> 3-Phosphonooxypyruvate + NADH + H+ (R01513, EC 1.1.1.95). Catalysed by D-3-phosphoglycerate dehydrogenase / 2-oxoglutarate reductase: serA (LC071_02790).
2. 3-Phosphonooxypyruvate => O-Phospho-L-serine. O-Phospho-L-serine + 2-Oxoglutarate <=> 3-Phosphonooxypyruvate + L-Glutamate (R04173, EC 2.6.1.52). Catalysed by phosphoserine aminotransferase: serC (LC071_14970).
3. O-Phospho-L-serine => L-Serine. Reaction R00582. No gene is listed for this step.

[C4-dicarboxylic acid cycle, phosphoenolpyruvate carboxykinase type (module M00170, partly present)]
1. Phosphoenolpyruvate => Oxaloacetate. Orthophosphate + Oxaloacetate <=> H2O + Phosphoenolpyruvate + CO2 (R00345, EC 4.1.1.31). Catalysed by phosphoenolpyruvate carboxylase: ppc (LC071_01130).
2. Oxaloacetate <=> L-Aspartate. Reaction R00355. No gene is listed for this step.
3. L-Aspartate <=> Oxaloacetate. Reaction R00355. No gene is listed for this step.
4. Oxaloacetate => Phosphoenolpyruvate. ATP + Oxaloacetate <=> ADP + Phosphoenolpyruvate + CO2 (R00341, EC 4.1.1.49). Catalysed by phosphoenolpyruvate carboxykinase (ATP): pckA (LC071_06145).

[Further reactions]
* Acetyl-CoA => Malonyl-CoA. ATP + Acetyl-CoA + HCO3- <=> ADP + Orthophosphate + Malonyl-CoA (R00742, EC 6.4.1.2). Catalysed by acetyl-CoA carboxylase, biotin carboxylase subunit: accC (LC071_03605), LC071_21460; acetyl-CoA carboxylase carboxyl transferase subunit alpha: accA (LC071_05595); acetyl-CoA carboxylase carboxyl transferase subunit beta: accD (LC071_05600); acetyl-CoA carboxylase biotin carboxyl carrier protein: accB (LC071_03610), accB (LC071_16910), LC071_21465.
* Propanoyl-CoA => (S)-Methylmalonyl-CoA. ATP + Propanoyl-CoA + HCO3- <=> ADP + Orthophosphate + (S)-Methylmalonyl-CoA (R01859, EC 6.4.1.3). Catalysed by propionyl-CoA carboxylase beta subunit: LC071_03450.
* (S)-Methylmalonyl-CoA => (R)-Methylmalonyl-CoA. (R)-Methylmalonyl-CoA <=> (S)-Methylmalonyl-CoA (R02765, EC 5.1.99.1). Catalysed by methylmalonyl-CoA/ethylmalonyl-CoA epimerase: LC071_02170.
* Acetoacetyl-CoA <=> Acetyl-CoA. 2 Acetyl-CoA <=> CoA + Acetoacetyl-CoA (R00238, EC 2.3.1.9). Catalysed by acetyl-CoA C-acetyltransferase: LC071_01175, LC071_01710, LC071_03040, LC071_06755, LC071_10590.
* (2S)-Ethylmalonyl-CoA <=> (2R)-Ethylmalonyl-CoA (R09979, EC 5.1.99.1). Catalysed by methylmalonyl-CoA/ethylmalonyl-CoA epimerase: LC071_02170.
* Pyruvate => Oxaloacetate. ATP + Pyruvate + HCO3- <=> ADP + Orthophosphate + Oxaloacetate (R00344, EC 6.4.1.1). Catalysed by pyruvate carboxylase: pyc (LC071_21285).
* Glycine => L-Serine. 5,10-Methylenetetrahydrofolate + Glycine + H2O <=> Tetrahydrofolate + L-Serine (R00945, EC 2.1.2.1). Catalysed by glycine hydroxymethyltransferase: glyA (LC071_10430).
* Acetate => Acetyl-CoA. ATP + Acetate + CoA <=> AMP + Diphosphate + Acetyl-CoA (R00235, EC 6.2.1.1). Catalysed by acetyl-CoA synthetase: LC071_05780.
* 10-Formyltetrahydrofolate => 5,10-Methenyltetrahydrofolate. 5,10-Methenyltetrahydrofolate + H2O <=> 10-Formyltetrahydrofolate + H+ (R01655, EC 3.5.4.9). Catalysed by methylenetetrahydrofolate dehydrogenase (NADP+) / methenyltetrahydrofolate cyclohydrolase: LC071_02225.
* 5,10-Methenyltetrahydrofolate => 5,10-Methylenetetrahydrofolate. 5,10-Methylenetetrahydrofolate + NADP+ <=> 5,10-Methenyltetrahydrofolate + NADPH (R01220, EC 1.5.1.5). Catalysed by methylenetetrahydrofolate dehydrogenase (NADP+) / methenyltetrahydrofolate cyclohydrolase: LC071_02225.
* Propanoyl-CoA => Propenoyl-CoA. Electron-transferring flavoprotein + Propanoyl-CoA <=> Reduced electron-transferring flavoprotein + Propenoyl-CoA (R04432, EC 1.3.8.1). Catalysed by butyryl-CoA dehydrogenase: LC071_10575.
* 3-Oxopropanoate => Acetyl-CoA. 3-Oxopropanoate + CoA + NAD+ <=> Acetyl-CoA + CO2 + NADH + H+ (R00705, EC 1.2.1.18, 1.2.1.27). Catalysed by malonate-semialdehyde dehydrogenase (acetylating) / methylmalonate-semialdehyde dehydrogenase: LC071_00905, LC071_18165.
* 3-Oxopropanoate => Acetyl-CoA. 3-Oxopropanoate + CoA + NADP+ <=> Acetyl-CoA + CO2 + NADPH + H+ (R00706, EC 1.2.1.18). Catalysed by malonate-semialdehyde dehydrogenase (acetylating) / methylmalonate-semialdehyde dehydrogenase: LC071_00905, LC071_18165.
* Dimethylamine => 2-(Methylthio)ethanesulfonate. Dimethylamine + Coenzyme M <=> 2-(Methylthio)ethanesulfonate + Methylamine (R09999, EC 2.1.1.247, 2.1.1.249). Catalysed by dimethylamine corrinoid protein: LC071_13095.
* O-Acetyl-L-serine + Hydrogen sulfide => L-Cysteine. O-Acetyl-L-serine + Hydrogen sulfide <=> L-Cysteine + Acetate (R00897, EC 2.5.1.47). Catalysed by cysteine synthase: cysK (LC071_06010), cysK (LC071_12280).
* D-Ribose 5-phosphate <=> 5-Phospho-alpha-D-ribose 1-diphosphate. ATP + D-Ribose 5-phosphate <=> AMP + 5-Phospho-alpha-D-ribose 1-diphosphate (R01049, EC 2.7.6.1). Catalysed by ribose-phosphate pyrophosphokinase: LC071_12165, LC071_17385.
* (Z)-But-2-ene-1,2,3-tricarboxylate <=> (2S,3R)-3-Hydroxybutane-1,2,3-tricarboxylate. (2S,3R)-3-Hydroxybutane-1,2,3-tricarboxylate <=> (Z)-But-2-ene-1,2,3-tricarboxylate + H2O (R04425, EC 4.2.1.99). Catalysed by aconitate hydratase A / 2-methylisocitrate dehydratase: acnA.
* Pyruvate => Acetyl-CoA. Pyruvate + CoA + NAD+ <=> Acetyl-CoA + CO2 + NADH + H+ (R00209, EC 1.2.1.104). Catalysed by pyruvate dehydrogenase E1 component subunit alpha: pdhA (LC071_15230), pdhA (LC071_21135); pyruvate dehydrogenase E1 component subunit beta: LC071_15235, LC071_21140; dihydrolipoyl dehydrogenase: lpdA, LC071_15245; pyruvate dehydrogenase E2 component (dihydrolipoyllysine-residue acetyltransferase): LC071_15240, LC071_21145.
* Butanoyl-CoA => Crotonoyl-CoA. Butanoyl-CoA + FAD <=> FADH2 + Crotonoyl-CoA (R01175, EC 1.3.8.1). Catalysed by butyryl-CoA dehydrogenase: LC071_10575.
* (S)-3-Hydroxybutanoyl-CoA <=> Acetoacetyl-CoA. (S)-3-Hydroxybutanoyl-CoA + NADP+ <=> Acetoacetyl-CoA + NADPH + H+ (R01976, EC 1.1.1.157). Catalysed by 3-hydroxybutyryl-CoA dehydrogenase: LC071_01165, LC071_01690, LC071_06745, LC071_10585.
* 2-Oxoglutarate => Succinyl-CoA. 2-Oxoglutarate + CoA + NAD+ <=> Succinyl-CoA + CO2 + NADH + H+ (R08549, EC 1.2.1.105). Catalysed by dihydrolipoyl dehydrogenase: lpdA, LC071_15245; 2-oxoglutarate dehydrogenase E2 component (dihydrolipoamide succinyltransferase): odhB.
* alpha-D-Glucose 6-phosphate <=> beta-D-Fructose 6-phosphate (R02740, EC 5.3.1.9). Catalysed by glucose-6-phosphate isomerase: LC071_06845.
* L-Serine => Ammonia + Pyruvate. L-Serine <=> Pyruvate + Ammonia (R00220, EC 4.3.1.17, 4.3.1.19). Catalysed by L-serine dehydratase: sdaAB (LC071_21815), sdaAA (LC071_21820); threonine dehydratase: ilvA (LC071_01090), ilvA (LC071_07230), eutB (LC071_17415).
* D-Gluconic acid => 6-Phospho-D-gluconate. ATP + D-Gluconic acid <=> ADP + 6-Phospho-D-gluconate (R01737, EC 2.7.1.12). Catalysed by gluconokinase: gntK (LC071_11470).
* Formaldehyde => Formate. Formaldehyde + NAD+ + H2O <=> Formate + NADH + H+ (R00604, EC 1.2.1.46). Catalysed by glutathione-independent formaldehyde dehydrogenase: fdhA (LC071_13395).
* Formaldehyde => Formate. S-(Hydroxymethyl)glutathione + NAD+ <=> S-Formylglutathione + NADH + H+ (R06983, EC 1.1.1.284). Catalysed by S-(hydroxymethyl)glutathione dehydrogenase / alcohol dehydrogenase: LC071_06625, LC071_16435, LC071_19390.
* Formamide => Formate + Ammonia. Formamide + H2O <=> Formate + Ammonia (R00524, EC 3.5.1.49). Catalysed by formamidase: LC071_02190.

[Modules complete in this genome]
* Formaldehyde assimilation, ribulose monophosphate pathway (M00345)
* Citrate cycle, first carbon oxidation, oxaloacetate => 2-oxoglutarate (M00010)
* Glyoxylate cycle (M00012)
* Glycolysis, core module involving three-carbon compounds (M00002)
* PRPP biosynthesis, ribose-5P => PRPP (M00005)
* Glycolysis (Embden-Meyerhof pathway), glucose => pyruvate (M00001)
* Pentose phosphate pathway, non-oxidative phase, fructose-6P => ribose-5P (M00007)
* Glycine cleavage system (M00621)
* Phosphate acetyltransferase-acetate kinase pathway, acetyl-CoA => acetate (M00579)
* Pentose phosphate pathway, archaea, fructose-6P => ribose-5P (M00580)
* CAM (Crassulacean acid metabolism), dark (M00168)
* Pyruvate oxidation, pyruvate => acetyl-CoA (M00307)
